Cardiolipin Biosynthesis CL(15:0/i-16:0/18:2(9Z,11Z)/18:2(9Z,11Z)) (SMP0279541)

Organism: Mus musculus
Category: Metabolite Pathway / Metabolic

Summary
Cardiolipin (CL) is an important component of the inner mitochondrial membrane where it constitutes about 20% of the total lipid composition. It is essential for the optimal function of numerous enzymes that are involved in mitochondrial energy metabolism (Wikipedia). Cardiolipin biosynthesis occurs mainly in the mitochondria, but there also exists an alternative synthesis route for CDP-diacylglycerol that takes place in the endoplasmic reticulum. This second route may supplement this pathway. All membrane-localized enzymes are coloured dark green in the image. First, dihydroxyacetone phosphate (or glycerone phosphate) from glycolysis is used by the cytosolic enzyme glycerol-3-phosphate dehydrogenase [NAD(+)] to synthesize sn-glycerol 3-phosphate. Second, the mitochondrial outer membrane enzyme glycerol-3-phosphate acyltransferase esterifies an acyl-group to the sn-1 position of sn-glycerol 3-phosphate to form 1-acyl-sn-glycerol 3-phosphate (lysophosphatidic acid or LPA). Third, the enzyme 1-acyl-sn-glycerol-3-phosphate acyltransferase converts LPA into phosphatidic acid (PA or 1,2-diacyl-sn-glycerol 3-phosphate) by esterifying an acyl-group to the sn-2 position of the glycerol backbone. PA is then transferred to the inner mitochondrial membrane to continue cardiolipin synthesis. Fourth, magnesium-dependent phosphatidate cytidylyltransferase catalyzes the conversion of PA into CDP-diacylglycerol. Fifth, CDP-diacylglycerol--glycerol-3-phosphate 3-phosphatidyltransferase synthesizes phosphatidylglycerophosphate (PGP). Sixth, phosphatidylglycerophosphatase and protein-tyrosine phosphatase dephosphorylates PGP to form phosphatidylglycerol (PG). Last, cardiolipin synthase catalyzes the synthesis of cardiolipin by transferring a phosphatidyl group from a second CDP-diacylglycerol to PG. It requires a divalent metal cation cofactor.

Reactions among these elements
1. Dihydroxyacetone phosphate + NADH => Glycerol 3-phosphate + NAD; enzyme: Glycerol-3-phosphate dehydrogenase [NAD(+)], cytoplasmic (Gpd1)
2. Pentadecanoyl-CoA + Glycerol 3-phosphate => Coenzyme A + LysoPA(15:0/0:0); enzyme: Glycerol-3-phosphate acyltransferase (Gpam), glycerol-3-phosphate acyltransferase

Proteins
Glycerol-3-phosphate dehydrogenase [NAD(+)], cytoplasmic (Gpd1, P13707); Glycerol-3-phosphate dehydrogenase [NAD(+)], cytoplasmic (Gpd1, Q5DTS5); 1-Acyl-sn-glycerol-3-phosphate acyltransferase epsilon (Agpat5, Q9D1E8); 1-acyl-sn-glycerol-3-phosphate acyltransferase epsilon (Agpat5, Q8CGN6); Phosphatidate cytidylyltransferase 2 (Cds2, Q99L43); Phosphatidate cytidylyltransferase 2 (Cds2, Q6NSU1); CDP-diacylglycerol--glycerol-3-phosphate 3-phosphatidyltransferase, mitochondrial (Pgs1, Q8BHF7); CDP-diacylglycerol--glycerol-3-phosphate 3-phosphatidyltransferase, mitochondrial (Pgs1, Q8R4R7); Phosphatidylglycerophosphatase and protein-tyrosine phosphatase 1 (Ptpmt1, Q66GT5); Phosphatidylglycerophosphatase and protein-tyrosine phosphatase 1 (Ptpmt1, Q9D622); Glycerol-3-phosphate acyltransferase; Cardiolipin synthase

Genes in the diagram
Gpam, Crls1

Metabolites
CDP-DG(18:2(9Z,11Z)/18:2(9Z,11Z)); Coenzyme A; Cytidine monophosphate; Cytidine triphosphate; Dihydroxyacetone phosphate; Glycerol 3-phosphate; Hydrogen Ion; Isohexadecanoyl-CoA; LysoPA(15:0/0:0); NAD; NADH; Pentadecanoyl-CoA; PG(16:0/16:0); Phosphate; Pyrophosphate; Water

References
PMID 3027100, PMID 3755721, PMID 3015943, PMID 1721057, PMID 16682971, PMID 16141072